Bacillus_subtilis_subsp._subtilis_str._168_SEED_model (yw595/SEED): Reactions with no subsystem (part 3 of 5)
Organism: Bacillus subtilis subsp. subtilis str. 168
808 reactions and 519 genes.

329. Lysophospholipase L2 (2-acylglycerophosphoglycerol, n-C12:0), EC 3.1.1.5
   H2O + 2-Acyl-sn-glycero-3-phosphoglycerol dodecanoyl <=> H+ + ddca + Glycerophosphoglycerol  (cytosol)
   Genes: peg.3054

330. Lysophospholipase L2 (2-acylglycerophosphoethanolamine, n-C12:0), EC 3.1.1.5
   H2O + 2-Acyl-sn-glycero-3-phosphoethanolamine dodecanoyl <=> H+ + Glycerophosphoethanolamine + ddca  (cytosol)
   Genes: peg.3054

331. Lysophospholipase L2 (2-acylglycerophosphoethanolamine, n-C16:0), EC 3.1.1.5
   H2O + 2-Acyl-sn-glycero-3-phosphoethanolamine (n-C16:0) <=> H+ + Palmitate + Glycerophosphoethanolamine  (cytosol)
   Genes: peg.3054

332. Lysophospholipase L2 (2-acylglycerophosphoglycerol, n-C16:0), EC 3.1.1.5
   H2O + 2-Acyl-sn-glycero-3-phosphoglycerol hexadecanoyl <=> H+ + Palmitate + Glycerophosphoglycerol  (cytosol)
   Genes: peg.3054

333. Lysophospholipase L2 (2-acylglycerophosphoglycerol, n-C16:1), EC 3.1.1.5
   H2O + 2-Acyl-sn-glycero-3-phosphoglycerol hexadec-9-enoyl <=> H+ + Glycerophosphoglycerol + hexadecenoate  (cytosol)
   Genes: peg.3054

334. Lysophospholipase L2 (2-acylglycerophosphoglycerol, n-C14:1), EC 3.1.1.5
   H2O + 2-Acyl-sn-glycero-3-phosphoglycerol tetradec-7-enoyl <=> H+ + Glycerophosphoglycerol + tetradecenoate  (cytosol)
   Genes: peg.3054

335. Lysophospholipase L1 (2-acylglycerophosphoglycerol, n-C14:1) (periplasm), EC 3.1.1.5
   H2O + 1-Acyl-sn-glycero-3-phosphoglycerol tetradec-7-enoyl <=> H+ + Glycerophosphoglycerol + tetradecenoate  (cytosol)
   Genes: peg.3054

336. Lysophospholipase L1 (2-acylglycerophosphoglycerol, n-C14:0) (periplasm), EC 3.1.1.5
   H2O + 1-Acyl-sn-glycero-3-phosphoglycerol tetradecanoyl <=> H+ + Glycerophosphoglycerol + Myristic acid  (cytosol)
   Genes: peg.3054

337. Lysophospholipase L1 (2-acylglycerophosphoglycerol, n-C18:0) (periplasm), EC 3.1.1.5
   H2O + 1-Acyl-sn-glycero-3-phosphoglycerol octadecanoyl <=> H+ + ocdca + Glycerophosphoglycerol  (cytosol)
   Genes: peg.3054

338. fatty-acid--CoA ligase (octadecanoate), EC 6.2.1.3
   ATP + CoA + H+ + ocdca => PPi + AMP + strcoa  (cytosol)
   Genes: (peg.1027) or (peg.1036) or (peg.1720) or (peg.1829) or (peg.2859) or (peg.417)

339. Lysophospholipase L2 (2-acylglycerophosphoethanolamine, n-C18:0), EC 3.1.1.5
   H2O + 2-Acyl-sn-glycero-3-phosphoethanolamine (n-C18:0) <=> H+ + Glycerophosphoethanolamine + ocdca  (cytosol)
   Genes: peg.3054

340. Lysophospholipase L1 (2-acylglycerophosphoethanolamine, n-C14:0) (periplasm), EC 3.1.1.5
   H2O + 1-Acyl-sn-glycero-3-phosphoethanolamine tetradecanoyl <=> H+ + Glycerophosphoethanolamine + Myristic acid  (cytosol)
   Genes: peg.3054

341. Lysophospholipase L2 (2-acylglycerophosphoethanolamine, n-C14:0), EC 3.1.1.5
   H2O + 2-Acyl-sn-glycero-3-phosphoethanolamine tetradecanoyl <=> H+ + Glycerophosphoethanolamine + Myristic acid  (cytosol)
   Genes: peg.3054

342. fatty-acid--CoA ligase (tetradecanoate), EC 6.2.1.3
   ATP + CoA + H+ + Myristic acid => PPi + AMP + Myristoyl-CoA  (cytosol)
   Genes: (peg.1027) or (peg.1036) or (peg.1720) or (peg.1829) or (peg.2859) or (peg.417)

343. Lysophospholipase L2 (2-acylglycerophosphoglycerol, n-C14:0), EC 3.1.1.5
   H2O + 2-Acyl-sn-glycero-3-phosphoglycerol tetradecanoyl <=> H+ + Glycerophosphoglycerol + Myristic acid  (cytosol)
   Genes: peg.3054

344. Lysophospholipase L2 (2-acylglycerophosphoglycerol, n-C18:0), EC 3.1.1.5
   H2O + 2-Acyl-sn-glycero-3-phosphoglycerol octadecanoyl <=> H+ + ocdca + Glycerophosphoglycerol  (cytosol)
   Genes: peg.3054

345. fatty-acid--CoA ligase (hexadecenoate), peroxisomal, EC 6.2.1.3
   ATP + CoA + H+ + hexadecenoate => PPi + AMP + Hexadecenoyl-CoA  (cytosol)
   Genes: (peg.1027) or (peg.1036) or (peg.1720) or (peg.1829) or (peg.2859) or (peg.417)

346. fatty-acid--CoA ligase (octadecenoate), EC 6.2.1.3
   ATP + CoA + H+ + octadecenoate => PPi + AMP + Octadecenoyl-CoA  (cytosol)
   Genes: (peg.1027) or (peg.1036) or (peg.1720) or (peg.1829) or (peg.2859) or (peg.417)

347. 4-methyl-3-oxo-hexanoyl-ACP:NADP+ oxidoreductase, EC 1.1.1.0
   NADPH + H+ + 4-methyl-3-oxo-hexanoyl-ACP <=> NADP + 4-methyl-3-hydroxy-hexanoyl-ACP  (cytosol)
   Genes: (peg.1593) or (peg.2945) or (peg.3296)

348. 4-methyl-3-hydroxy-hexanoyl-ACP hydro-lyase, EC 4.2.1.0
   4-methyl-3-hydroxy-hexanoyl-ACP <=> H2O + 4-methyl-trans-hex-2-enoyl-ACP  (cytosol)
   Genes: peg.3644

349. 4-methyl-trans-hex-2-enoyl-ACP:NADP+ oxidoreductase (A-specific), EC 1.3.1.0
   NADPH + H+ + 4-methyl-trans-hex-2-enoyl-ACP => NADP + 4-methyl-hexanoyl-ACP  (cytosol)
   Genes: peg.864

350. 4-methyl-hexanoyl-ACP:malonyl-[acyl-carrier-protein] C-acyltransferase (decarboxylating), EC 2.3.1.0
   H+ + Malonyl-acyl-carrierprotein- + 4-methyl-hexanoyl-ACP => CO2 + ACP + 6-methyl-3-oxo-octanoyl-ACP  (cytosol)
   Genes: peg.1134 and peg.1135

351. 6-methyl-3-oxo-octanoyl-ACP:NADP+ oxidoreductase, EC 1.1.1.0
   NADPH + H+ + 6-methyl-3-oxo-octanoyl-ACP <=> NADP + 6-methyl-3-hydroxy-octanoyl-ACP  (cytosol)
   Genes: (peg.1593) or (peg.2945) or (peg.3296)

352. 6-methyl-3-hydroxy-octanoyl-ACP hydro-lyase, EC 4.2.1.0
   6-methyl-3-hydroxy-octanoyl-ACP <=> H2O + 6-methyl-trans-oct-2-enoyl-ACP  (cytosol)
   Genes: peg.3644

353. 6-methyl-trans-oct-2-enoyl-ACP:NAD+ oxidoreductase (A-specific), EC 1.3.1.0
   NADH + H+ + 6-methyl-trans-oct-2-enoyl-ACP => NAD + 6-methyl-octanoyl-ACP  (cytosol)
   Genes: peg.1173

354. 6-methyl-octanoyl-ACP:malonyl-[acyl-carrier-protein] C-acyltransferase (decarboxylating), EC 2.3.1.0
   H+ + Malonyl-acyl-carrierprotein- + 6-methyl-octanoyl-ACP => CO2 + ACP + 8-methyl-3-oxo-decanoyl-ACP  (cytosol)
   Genes: peg.1134 and peg.1135

355. 8-methyl-3-oxo-decanoyl-ACP:NADP+ oxidoreductase, EC 1.1.1.0
   NADPH + H+ + 8-methyl-3-oxo-decanoyl-ACP <=> NADP + 8-methyl-3-hydroxy-decanoyl-ACP  (cytosol)
   Genes: (peg.1593) or (peg.2945) or (peg.3296)

356. 8-methyl-3-hydroxy-decanoyl-ACP hydro-lyase, EC 4.2.1.0
   8-methyl-3-hydroxy-decanoyl-ACP <=> H2O + 8-methyl-trans-dec-2-enoyl-ACP  (cytosol)
   Genes: peg.3644

357. 8-methyl-trans-dec-2-enoyl-ACP:NADP+ oxidoreductase (A-specific), EC 1.3.1.0
   NADPH + H+ + 8-methyl-trans-dec-2-enoyl-ACP => NADP + 8-methyl-decanoyl-ACP  (cytosol)
   Genes: peg.864

358. 8-methyl-decanoyl-ACP:malonyl-[acyl-carrier-protein] C-acyltransferase (decarboxylating), EC 2.3.1.0
   H+ + Malonyl-acyl-carrierprotein- + 8-methyl-decanoyl-ACP => CO2 + ACP + 10-methyl-3-oxo-dodecanoyl-ACP  (cytosol)
   Genes: peg.1134 and peg.1135

359. 10-methyl-3-oxo-dodecanoyl-ACP:NADP+ oxidoreductase, EC 1.1.1.0
   NADPH + H+ + 10-methyl-3-oxo-dodecanoyl-ACP <=> NADP + 10-methyl-3-hydroxy-dodecanoyl-ACP  (cytosol)
   Genes: (peg.1593) or (peg.2945) or (peg.3296)

360. 10-methyl-3-hydroxy-dodecanoyl-ACP hydro-lyase, EC 4.2.1.0
   10-methyl-3-hydroxy-dodecanoyl-ACP <=> H2O + 10-methyl-trans-dodec-2-enoyl-ACP  (cytosol)
   Genes: peg.3644

361. 10-methyl-trans-dodec-2-enoyl-ACP:NADP+ oxidoreductase (A-specific), EC 1.3.1.0
   NADPH + H+ + 10-methyl-trans-dodec-2-enoyl-ACP => NADP + 10-methyl-dodecanoyl-ACP  (cytosol)
   Genes: peg.864

362. 10-methyl-dodecanoyl-ACP:malonyl-[acyl-carrier-protein] C-acyltransferase (decarboxylating), EC 2.3.1.0
   H+ + Malonyl-acyl-carrierprotein- + 10-methyl-dodecanoyl-ACP => CO2 + ACP + 12-methyl-3-oxo-tetra-decanoyl-ACP  (cytosol)
   Genes: peg.1134 and peg.1135

363. 12-methyl-3-oxo-tetra-decanoyl-ACP:NADP+ oxidoreductase, EC 1.1.1.0
   NADPH + H+ + 12-methyl-3-oxo-tetra-decanoyl-ACP <=> NADP + 12-methyl-3-hydroxy-tetra-decanoyl-ACP  (cytosol)
   Genes: (peg.1593) or (peg.2945) or (peg.3296)

364. 12-methyl-3-hydroxy-tetra-decanoyl-ACP hydro-lyase, EC 4.2.1.0
   12-methyl-3-hydroxy-tetra-decanoyl-ACP <=> H2O + 12-methyl-trans-tetra-dec-2-enoyl-ACP  (cytosol)
   Genes: peg.3644

365. 12-methyl-trans-tetra-dec-2-enoyl-ACP:NADP+ oxidoreductase (A-specific), EC 1.3.1.0
   NADPH + H+ + 12-methyl-trans-tetra-dec-2-enoyl-ACP => NADP + 12-methyl-tetra-decanoyl-ACP  (cytosol)
   Genes: peg.864

366. 12-methyl-tetra-decanoyl-ACP:malonyl-[acyl-carrier-protein] C-acyltransferase (decarboxylating), EC 2.3.1.0
   H+ + Malonyl-acyl-carrierprotein- + 12-methyl-tetra-decanoyl-ACP => CO2 + ACP + 14-methyl-3-oxo-hexa-decanoyl-ACP  (cytosol)
   Genes: peg.1134 and peg.1135

367. 14-methyl-3-oxo-hexa-decanoyl-ACP:NADP+ oxidoreductase, EC 1.1.1.0
   NADPH + H+ + 14-methyl-3-oxo-hexa-decanoyl-ACP <=> NADP + 14-methyl-3-hydroxy-hexa-decanoyl-ACP  (cytosol)
   Genes: (peg.1593) or (peg.2945) or (peg.3296)

368. 14-methyl-3-hydroxy-hexa-decanoyl-ACP hydro-lyase, EC 4.2.1.0
   14-methyl-3-hydroxy-hexa-decanoyl-ACP <=> H2O + 14-methyl-trans-hexa-dec-2-enoyl-ACP  (cytosol)
   Genes: peg.3644

369. 14-methyl-trans-hexa-dec-2-enoyl-ACP:NAD+ oxidoreductase (A-specific), EC 1.3.1.0
   NADH + H+ + 14-methyl-trans-hexa-dec-2-enoyl-ACP => NAD + 14-methyl-hexa-decanoyl-ACP  (cytosol)
   Genes: peg.1173

370. 14-methyl-trans-hexa-dec-2-enoyl-ACP:NADP+ oxidoreductase (A-specific), EC 1.3.1.0
   NADPH + H+ + 14-methyl-trans-hexa-dec-2-enoyl-ACP => NADP + 14-methyl-hexa-decanoyl-ACP  (cytosol)
   Genes: peg.864

371. 12-methyl-trans-tetra-dec-2-enoyl-ACP:NAD+ oxidoreductase (A-specific), EC 1.3.1.0
   NADH + H+ + 12-methyl-trans-tetra-dec-2-enoyl-ACP => NAD + 12-methyl-tetra-decanoyl-ACP  (cytosol)
   Genes: peg.1173

372. 10-methyl-trans-dodec-2-enoyl-ACP:NAD+ oxidoreductase (A-specific), EC 1.3.1.0
   NADH + H+ + 10-methyl-trans-dodec-2-enoyl-ACP => NAD + 10-methyl-dodecanoyl-ACP  (cytosol)
   Genes: peg.1173

373. 8-methyl-trans-dec-2-enoyl-ACP:NAD+ oxidoreductase (A-specific), EC 1.3.1.0
   NADH + H+ + 8-methyl-trans-dec-2-enoyl-ACP => NAD + 8-methyl-decanoyl-ACP  (cytosol)
   Genes: peg.1173

374. 6-methyl-trans-oct-2-enoyl-ACP:NADP+ oxidoreductase (A-specific), EC 1.3.1.0
   NADPH + H+ + 6-methyl-trans-oct-2-enoyl-ACP => NADP + 6-methyl-octanoyl-ACP  (cytosol)
   Genes: peg.864

375. 4-methyl-trans-hex-2-enoyl-ACP:NAD+ oxidoreductase (A-specific), EC 1.3.1.0
   NADH + H+ + 4-methyl-trans-hex-2-enoyl-ACP => NAD + 4-methyl-hexanoyl-ACP  (cytosol)
   Genes: peg.1173

376. palmitoyl-1-acylglycerol-3-phosphate O-acyltransferase, EC 2.3.1.51
   Palmitoyl-CoA + 1-hexadecanoyl-sn-glycerol 3-phosphate => CoA + 1,2-dihexadecanoyl-sn-glycerol 3-phosphate  (cytosol)
   Genes: peg.954

377. diacylglycerol kinase (n-C16:0), EC 2.7.1.107
   ATP + 1,2-Diacyl-sn-glycerol dihexadecanoyl <=> ADP + 1,2-dihexadecanoyl-sn-glycerol 3-phosphate  (cytosol)
   Genes: peg.2534

378. CDP-diacylglycerol synthetase (n-C16:0), EC 2.7.7.41
   CTP + 1,2-dihexadecanoyl-sn-glycerol 3-phosphate <=> PPi + CDP-1,2-dihexadecanoylglycerol  (cytosol)
   Genes: peg.1657

379. Phosphatidylserine syntase (n-C16:0), EC 2.7.8.8
   L-Serine + CDP-1,2-dihexadecanoylglycerol => CMP + H+ + phosphatidylserine dihexadecanoyl  (cytosol)
   Genes: peg.228

380. Phosphatidylserine decarboxylase (n-C16:0), EC 4.1.1.65
   2 H+ + phosphatidylserine dihexadecanoyl <=> CO2 + phosphatidylethanolamine dihexadecanoyl  (cytosol)
   Genes: peg.230

381. 1-hexadecanoyl-sn-glycerol 3-phosphate O-acyltransferase (n-C16:0), EC 2.3.1.51
   Palmitoyl-ACP + 1-hexadecanoyl-sn-glycerol 3-phosphate => ACP + 1,2-dihexadecanoyl-sn-glycerol 3-phosphate  (cytosol)
   Genes: peg.954

382. 1-tetradecanoyl-sn-glycerol 3-phosphate O-acyltransferase (n-C14:0), EC 2.3.1.51
   Myristoyl-ACP + 1-tetradecanoyl-sn-glycerol 3-phosphate => ACP + 1,2-ditetradecanoyl-sn-glycerol 3-phosphate  (cytosol)
   Genes: peg.954

383. 5-methyl-3-oxo-hexanoyl-ACP:NADP+ oxidoreductase, EC 1.1.1.0
   NADPH + H+ + 5-methyl-3-oxo-hexanoyl-ACP <=> NADP + 5-methyl-3-hydroxy-hexanoyl-ACP  (cytosol)
   Genes: (peg.1593) or (peg.2945) or (peg.3296)

384. 5-methyl-3-hydroxy-hexanoyl-ACP hydro-lyase, EC 4.2.1.0
   5-methyl-3-hydroxy-hexanoyl-ACP <=> H2O + 5-methyl-trans-hex-2-enoyl-ACP  (cytosol)
   Genes: peg.3644

385. 5-methyl-trans-hex-2-enoyl-ACP:NADP+ oxidoreductase (A-specific), EC 1.3.1.0
   NADPH + H+ + 5-methyl-trans-hex-2-enoyl-ACP => NADP + 5-methyl-hexanoyl-ACP  (cytosol)
   Genes: peg.864

386. 5-methyl-hexanoyl-ACP:malonyl-[acyl-carrier-protein] C-acyltransferase (decarboxylating), EC 2.3.1.0
   H+ + Malonyl-acyl-carrierprotein- + 5-methyl-hexanoyl-ACP => CO2 + ACP + 7-methyl-3-oxo-octanoyl-ACP  (cytosol)
   Genes: peg.1134 and peg.1135

387. 7-methyl-3-oxo-octanoyl-ACP:NADP+ oxidoreductase, EC 1.1.1.0
   NADPH + H+ + 7-methyl-3-oxo-octanoyl-ACP <=> NADP + 7-methyl-3-hydroxy-octanoyl-ACP  (cytosol)
   Genes: (peg.1593) or (peg.2945) or (peg.3296)

388. 7-methyl-3-hydroxy-octanoyl-ACP hydro-lyase, EC 4.2.1.0
   7-methyl-3-hydroxy-octanoyl-ACP <=> H2O + 7-methyl-trans-oct-2-enoyl-ACP  (cytosol)
   Genes: peg.3644

389. 7-methyl-trans-oct-2-enoyl-ACP:NADP+ oxidoreductase (A-specific), EC 1.3.1.0
   NADPH + H+ + 7-methyl-trans-oct-2-enoyl-ACP => NADP + 7-methyl-octanoyl-ACP  (cytosol)
   Genes: peg.864

390. 7-methyl-octanoyl-ACP:malonyl-[acyl-carrier-protein] C-acyltransferase (decarboxylating), EC 2.3.1.0
   H+ + Malonyl-acyl-carrierprotein- + 7-methyl-octanoyl-ACP => CO2 + ACP + 9-methyl-3-oxo-decanoyl-ACP  (cytosol)
   Genes: peg.1134 and peg.1135

391. 9-methyl-3-oxo-decanoyl-ACP:NADP+ oxidoreductase, EC 1.1.1.0
   NADPH + H+ + 9-methyl-3-oxo-decanoyl-ACP <=> NADP + 9-methyl-3-hydroxy-decanoyl-ACP  (cytosol)
   Genes: (peg.1593) or (peg.2945) or (peg.3296)

392. 9-methyl-3-hydroxy-decanoyl-ACP hydro-lyase, EC 4.2.1.0
   9-methyl-3-hydroxy-decanoyl-ACP <=> H2O + 9-methyl-trans-dec-2-enoyl-ACP  (cytosol)
   Genes: peg.3644

393. 9-methyl-trans-dec-2-enoyl-ACP:NAD+ oxidoreductase (A-specific), EC 1.3.1.0
   NADH + H+ + 9-methyl-trans-dec-2-enoyl-ACP => NAD + 9-methyl-decanoyl-ACP  (cytosol)
   Genes: peg.1173

394. 9-methyl-decanoyl-ACP:malonyl-[acyl-carrier-protein] C-acyltransferase (decarboxylating), EC 2.3.1.0
   H+ + Malonyl-acyl-carrierprotein- + 9-methyl-decanoyl-ACP => CO2 + ACP + 11-methyl-3-oxo-dodecanoyl-ACP  (cytosol)
   Genes: peg.1134 and peg.1135

395. 11-methyl-3-oxo-dodecanoyl-ACP:NADP+ oxidoreductase, EC 1.1.1.0
   NADPH + H+ + 11-methyl-3-oxo-dodecanoyl-ACP <=> NADP + 11-methyl-3-hydroxy-dodecanoyl-ACP  (cytosol)
   Genes: (peg.1593) or (peg.2945) or (peg.3296)

396. 11-methyl-3-hydroxy-dodecanoyl-ACP hydro-lyase, EC 4.2.1.0
   11-methyl-3-hydroxy-dodecanoyl-ACP <=> H2O + 11-methyl-trans-dodec-2-enoyl-ACP  (cytosol)
   Genes: peg.3644

397. 11-methyl-trans-dodec-2-enoyl-ACP:NAD+ oxidoreductase (A-specific), EC 1.3.1.0
   NADH + H+ + 11-methyl-trans-dodec-2-enoyl-ACP => NAD + 11-methyl-dodecanoyl-ACP  (cytosol)
   Genes: peg.1173

398. 11-methyl-dodecanoyl-ACP:malonyl-[acyl-carrier-protein] C-acyltransferase (decarboxylating), EC 2.3.1.0
   H+ + Malonyl-acyl-carrierprotein- + 11-methyl-dodecanoyl-ACP => CO2 + ACP + 13-methyl-3-oxo-tetra-decanoyl-ACP  (cytosol)
   Genes: peg.1134 and peg.1135

399. 13-methyl-3-oxo-tetra-decanoyl-ACP:NADP+ oxidoreductase, EC 1.1.1.0
   NADPH + H+ + 13-methyl-3-oxo-tetra-decanoyl-ACP <=> NADP + 13-methyl-3-hydroxy-tetra-decanoyl-ACP  (cytosol)
   Genes: (peg.1593) or (peg.2945) or (peg.3296)

400. 13-methyl-3-hydroxy-tetra-decanoyl-ACP hydro-lyase, EC 4.2.1.0
   13-methyl-3-hydroxy-tetra-decanoyl-ACP <=> H2O + 13-methyl-trans-tetra-dec-2-enoyl-ACP  (cytosol)
   Genes: peg.3644

401. 13-methyl-trans-tetra-dec-2-enoyl-ACP:NAD+ oxidoreductase (A-specific), EC 1.3.1.0
   NADH + H+ + 13-methyl-trans-tetra-dec-2-enoyl-ACP => NAD + 13-methyl-tetra-decanoyl-ACP  (cytosol)
   Genes: peg.1173

402. 13-methyl-tetra-decanoyl-ACP:malonyl-[acyl-carrier-protein] C-acyltransferase (decarboxylating), EC 2.3.1.0
   H+ + Malonyl-acyl-carrierprotein- + 13-methyl-tetra-decanoyl-ACP => CO2 + ACP + 15-methyl-3-oxo-hexa-decanoyl-ACP  (cytosol)
   Genes: peg.1134 and peg.1135

403. 15-methyl-3-oxo-hexa-decanoyl-ACP:NADP+ oxidoreductase, EC 1.1.1.0
   NADPH + H+ + 15-methyl-3-oxo-hexa-decanoyl-ACP <=> NADP + 15-methyl-3-hydroxy-hexa-decanoyl-ACP  (cytosol)
   Genes: (peg.1593) or (peg.2945) or (peg.3296)

404. 15-methyl-3-hydroxy-hexa-decanoyl-ACP hydro-lyase, EC 4.2.1.0
   15-methyl-3-hydroxy-hexa-decanoyl-ACP <=> H2O + 15-methyl-trans-hexa-dec-2-enoyl-ACP  (cytosol)
   Genes: peg.3644

405. 15-methyl-trans-hexa-dec-2-enoyl-ACP:NAD+ oxidoreductase (A-specific), EC 1.3.1.0
   NADH + H+ + 15-methyl-trans-hexa-dec-2-enoyl-ACP => NAD + 15-methyl-hexa-decanoyl-ACP  (cytosol)
   Genes: peg.1173

406. 15-methyl-trans-hexa-dec-2-enoyl-ACP:NADP+ oxidoreductase (A-specific), EC 1.3.1.0
   NADPH + H+ + 15-methyl-trans-hexa-dec-2-enoyl-ACP => NADP + 15-methyl-hexa-decanoyl-ACP  (cytosol)
   Genes: peg.864

407. 13-methyl-trans-tetra-dec-2-enoyl-ACP:NADP+ oxidoreductase (A-specific), EC 1.3.1.0
   NADPH + H+ + 13-methyl-trans-tetra-dec-2-enoyl-ACP => NADP + 13-methyl-tetra-decanoyl-ACP  (cytosol)
   Genes: peg.864

408. 11-methyl-trans-dodec-2-enoyl-ACP:NADP+ oxidoreductase (A-specific), EC 1.3.1.0
   NADPH + H+ + 11-methyl-trans-dodec-2-enoyl-ACP => NADP + 11-methyl-dodecanoyl-ACP  (cytosol)
   Genes: peg.864

409. 9-methyl-trans-dec-2-enoyl-ACP:NADP+ oxidoreductase (A-specific), EC 1.3.1.0
   NADPH + H+ + 9-methyl-trans-dec-2-enoyl-ACP => NADP + 9-methyl-decanoyl-ACP  (cytosol)
   Genes: peg.864

410. 7-methyl-trans-oct-2-enoyl-ACP:NAD+ oxidoreductase (A-specific), EC 1.3.1.0
   NADH + H+ + 7-methyl-trans-oct-2-enoyl-ACP => NAD + 7-methyl-octanoyl-ACP  (cytosol)
   Genes: peg.1173

411. 5-methyl-trans-hex-2-enoyl-ACP:NAD+ oxidoreductase (A-specific), EC 1.3.1.0
   NADH + H+ + 5-methyl-trans-hex-2-enoyl-ACP => NAD + 5-methyl-hexanoyl-ACP  (cytosol)
   Genes: peg.1173

412. 4-methyl-3-oxo-pentanoyl-ACP:NADP+ oxidoreductase, EC 1.1.1.0
   NADPH + H+ + 4-methyl-3-oxo-pentanoyl-ACP <=> NADP + 4-methyl-3-hydroxy-pentanoyl-ACP  (cytosol)
   Genes: (peg.1593) or (peg.2945) or (peg.3296)

413. 4-methyl-3-hydroxy-pentanoyl-ACP hydro-lyase, EC 4.2.1.0
   4-methyl-3-hydroxy-pentanoyl-ACP <=> H2O + 4-methyl-trans-pent-2-enoyl-ACP  (cytosol)
   Genes: peg.3644

414. 4-methyl-trans-pent-2-enoyl-ACP:NADP+ oxidoreductase (A-specific), EC 1.3.1.0
   NADPH + H+ + 4-methyl-trans-pent-2-enoyl-ACP => NADP + 4-methyl-pentanoyl-ACP  (cytosol)
   Genes: peg.864

415. 4-methyl-pentanoyl-ACP:malonyl-[acyl-carrier-protein] C-acyltransferase (decarboxylating), EC 2.3.1.0
   H+ + Malonyl-acyl-carrierprotein- + 4-methyl-pentanoyl-ACP => CO2 + ACP + 6-methyl-3-oxo-heptanoyl-ACP  (cytosol)
   Genes: peg.1134 and peg.1135

416. 6-methyl-3-oxo-heptanoyl-ACP:NADP+ oxidoreductase, EC 1.1.1.0
   NADPH + H+ + 6-methyl-3-oxo-heptanoyl-ACP <=> NADP + 6-methyl-3-hydroxy-heptanoyl-ACP  (cytosol)
   Genes: (peg.1593) or (peg.2945) or (peg.3296)

417. 6-methyl-3-hydroxy-heptanoyl-ACP hydro-lyase, EC 4.2.1.0
   6-methyl-3-hydroxy-heptanoyl-ACP <=> H2O + 6-methyl-trans-hept-2-enoyl-ACP  (cytosol)
   Genes: peg.3644

418. 6-methyl-trans-hept-2-enoyl-ACP:NAD+ oxidoreductase (A-specific), EC 1.3.1.0
   NADH + H+ + 6-methyl-trans-hept-2-enoyl-ACP => NAD + 6-methyl-heptanoyl-ACP  (cytosol)
   Genes: peg.1173

419. 6-methyl-heptanoyl-ACP:malonyl-[acyl-carrier-protein] C-acyltransferase (decarboxylating), EC 2.3.1.0
   H+ + Malonyl-acyl-carrierprotein- + 6-methyl-heptanoyl-ACP => CO2 + ACP + 8-methyl-3-oxo-nonanoyl-ACP  (cytosol)
   Genes: peg.1134 and peg.1135

420. 8-methyl-3-oxo-nonanoyl-ACP:NADP+ oxidoreductase, EC 1.1.1.0
   NADPH + H+ + 8-methyl-3-oxo-nonanoyl-ACP <=> NADP + 8-methyl-3-hydroxy-nonanoyl-ACP  (cytosol)
   Genes: (peg.1593) or (peg.2945) or (peg.3296)

421. 8-methyl-3-hydroxy-nonanoyl-ACP hydro-lyase, EC 4.2.1.0
   8-methyl-3-hydroxy-nonanoyl-ACP <=> H2O + 8-methyl-trans-non-2-enoyl-ACP  (cytosol)
   Genes: peg.3644

422. 8-methyl-trans-non-2-enoyl-ACP:NAD+ oxidoreductase (A-specific), EC 1.3.1.0
   NADH + H+ + 8-methyl-trans-non-2-enoyl-ACP => NAD + 8-methyl-nonanoyl-ACP  (cytosol)
   Genes: peg.1173

423. 8-methyl-nonanoyl-ACP:malonyl-[acyl-carrier-protein] C-acyltransferase (decarboxylating), EC 2.3.1.0
   H+ + Malonyl-acyl-carrierprotein- + 8-methyl-nonanoyl-ACP => CO2 + ACP + 10-methyl-3-oxo-undecanoyl-ACP  (cytosol)
   Genes: peg.1134 and peg.1135

424. 10-methyl-3-oxo-undecanoyl-ACP:NADP+ oxidoreductase, EC 1.1.1.0
   NADPH + H+ + 10-methyl-3-oxo-undecanoyl-ACP <=> NADP + 10-methyl-3-hydroxy-undecanoyl-ACP  (cytosol)
   Genes: (peg.1593) or (peg.2945) or (peg.3296)

425. 10-methyl-3-hydroxy-undecanoyl-ACP hydro-lyase, EC 4.2.1.0
   10-methyl-3-hydroxy-undecanoyl-ACP <=> H2O + 10-methyl-trans-undec-2-enoyl-ACP  (cytosol)
   Genes: peg.3644

426. 10-methyl-trans-undec-2-enoyl-ACP:NAD+ oxidoreductase (A-specific), EC 1.3.1.0
   NADH + H+ + 10-methyl-trans-undec-2-enoyl-ACP => NAD + 10-methyl-undecanoyl-ACP  (cytosol)
   Genes: peg.1173

427. 10-methyl-undecanoyl-ACP:malonyl-[acyl-carrier-protein] C-acyltransferase (decarboxylating), EC 2.3.1.0
   H+ + Malonyl-acyl-carrierprotein- + 10-methyl-undecanoyl-ACP => CO2 + ACP + 12-methyl-3-oxo-tridecanoyl-ACP  (cytosol)
   Genes: peg.1134 and peg.1135

428. 12-methyl-3-oxo-tridecanoyl-ACP:NADP+ oxidoreductase, EC 1.1.1.0
   NADPH + H+ + 12-methyl-3-oxo-tridecanoyl-ACP <=> NADP + 12-methyl-3-hydroxy-tridecanoyl-ACP  (cytosol)
   Genes: (peg.1593) or (peg.2945) or (peg.3296)

429. 12-methyl-3-hydroxy-tridecanoyl-ACP hydro-lyase, EC 4.2.1.0
   12-methyl-3-hydroxy-tridecanoyl-ACP <=> H2O + 12-methyl-trans-tridec-2-enoyl-ACP  (cytosol)
   Genes: peg.3644

430. 12-methyl-trans-tridec-2-enoyl-ACP:NADP+ oxidoreductase (A-specific), EC 1.3.1.0
   NADPH + H+ + 12-methyl-trans-tridec-2-enoyl-ACP => NADP + 12-methyl-tridecanoyl-ACP  (cytosol)
   Genes: peg.864

431. 12-methyl-tridecanoyl-ACP:malonyl-[acyl-carrier-protein] C-acyltransferase (decarboxylating), EC 2.3.1.0
   H+ + Malonyl-acyl-carrierprotein- + 12-methyl-tridecanoyl-ACP => CO2 + ACP + 14-methyl-3-oxo-pentadecanoyl-ACP  (cytosol)
   Genes: peg.1134 and peg.1135

432. 14-methyl-3-oxo-pentadecanoyl-ACP:NADP+ oxidoreductase, EC 1.1.1.0
   NADPH + H+ + 14-methyl-3-oxo-pentadecanoyl-ACP <=> NADP + 14-methyl-3-hydroxy-pentadecanoyl-ACP  (cytosol)
   Genes: (peg.1593) or (peg.2945) or (peg.3296)

433. 14-methyl-3-hydroxy-pentadecanoyl-ACP hydro-lyase, EC 4.2.1.0
   14-methyl-3-hydroxy-pentadecanoyl-ACP <=> H2O + 14-methyl-trans-pentadec-2-enoyl-ACP  (cytosol)
   Genes: peg.3644

434. 14-methyl-trans-pentadec-2-enoyl-ACP:NADP+ oxidoreductase (A-specific), EC 1.3.1.0
   NADPH + H+ + 14-methyl-trans-pentadec-2-enoyl-ACP => NADP + 14-methyl-pentadecanoyl-ACP  (cytosol)
   Genes: peg.864

435. 14-methyl-trans-pentadec-2-enoyl-ACP:NAD+ oxidoreductase (A-specific), EC 1.3.1.0
   NADH + H+ + 14-methyl-trans-pentadec-2-enoyl-ACP => NAD + 14-methyl-pentadecanoyl-ACP  (cytosol)
   Genes: peg.1173

436. 12-methyl-trans-tridec-2-enoyl-ACP:NAD+ oxidoreductase (A-specific), EC 1.3.1.0
   NADH + H+ + 12-methyl-trans-tridec-2-enoyl-ACP => NAD + 12-methyl-tridecanoyl-ACP  (cytosol)
   Genes: peg.1173

437. 10-methyl-trans-undec-2-enoyl-ACP:NADP+ oxidoreductase (A-specific), EC 1.3.1.0
   NADPH + H+ + 10-methyl-trans-undec-2-enoyl-ACP => NADP + 10-methyl-undecanoyl-ACP  (cytosol)
   Genes: peg.864

438. 8-methyl-trans-non-2-enoyl-ACP:NADP+ oxidoreductase (A-specific), EC 1.3.1.0
   NADPH + H+ + 8-methyl-trans-non-2-enoyl-ACP => NADP + 8-methyl-nonanoyl-ACP  (cytosol)
   Genes: peg.864

439. 6-methyl-trans-hept-2-enoyl-ACP:NADP+ oxidoreductase (A-specific), EC 1.3.1.0
   NADPH + H+ + 6-methyl-trans-hept-2-enoyl-ACP => NADP + 6-methyl-heptanoyl-ACP  (cytosol)
   Genes: peg.864

440. 4-methyl-trans-pent-2-enoyl-ACP:NAD+ oxidoreductase (A-specific), EC 1.3.1.0
   NADH + H+ + 4-methyl-trans-pent-2-enoyl-ACP => NAD + 4-methyl-pentanoyl-ACP  (cytosol)
   Genes: peg.1173

441. Indole-3-acetamide amidohydrolase, EC 3.5.1.4
   H2O + Indole-3-acetamide => NH3 + Indoleacetate  (cytosol)
   Genes: peg.1359

442. D-Glucose-ABC transport, EC 7.5.2.-
   H2O [cytosol] + ATP [cytosol] + D-Glucose [extracellular] => ADP [cytosol] + Phosphate [cytosol] + D-Glucose [cytosol] + H+ [cytosol]
   Genes: (peg.3030 and peg.3031 and peg.3032) or (peg.3261) or (peg.3886)

443. FACOAL170(ISO), EC 6.2.1.3
   ATP + CoA + H+ + fa11 => PPi + AMP + fa11coa  (cytosol)
   Genes: (peg.1027) or (peg.1036) or (peg.1720) or (peg.1829) or (peg.2859) or (peg.417)

444. Ammonia transport via diffusion
   NH3 [extracellular] <=> NH3 [cytosol]
   Genes: peg.3658

445. L-Arabinose-ABC transport
   H2O [cytosol] + ATP [cytosol] + L-Arabinose [extracellular] => ADP [cytosol] + Phosphate [cytosol] + H+ [cytosol] + L-Arabinose [cytosol]
   Genes: (peg.2876 and peg.2877 and peg.2878) or (peg.3030 and peg.3031 and peg.3032) or (peg.3261) or (peg.3886)

446. alpha-N-arabinofuranosidase, EC 3.2.1.55
   2 H2O + Arabinan <=> 3 L-Arabinose  (cytosol)
   Genes: (peg.2854) or (peg.2875)

447. L-arabinose transport via proton symport
   H+ [extracellular] + L-Arabinose [extracellular] <=> H+ [cytosol] + L-Arabinose [cytosol]
   Genes: peg.3402

448. L-Arabitol:NADP+ 1-oxidoreductase, EC 1.1.1.21
   NADP + L-Lyxitol <=> NADPH + H+ + L-Arabinose  (cytosol)
   Genes: (peg.2908) or (peg.3346)

449. Dipeptide transport via ABC system (met-ala), EC 3.A.1.5.-
   H2O [cytosol] + ATP [cytosol] + met-L-ala-L [extracellular] => ADP [cytosol] + Phosphate [cytosol] + H+ [cytosol] + met-L-ala-L [cytosol]
   Genes: (peg.1059) or (peg.1137 and peg.1138 and peg.1139 and peg.1141) or (peg.1144 and peg.1145 and peg.1146 and peg.1147 and peg.1148) or (peg.1295 and peg.1296 and peg.1297 and peg.1298) or (peg.1302)

450. L-Glutamine-ABC transport, EC 3.6.3.21, 7.4.2.1
   H2O [cytosol] + ATP [cytosol] + L-Glutamine [extracellular] => ADP [cytosol] + Phosphate [cytosol] + L-Glutamine [cytosol] + H+ [cytosol]
   Genes: peg.2745 and peg.2746 and peg.2747 and peg.2748

451. 4-hydroxyphenylacetate,NADH:oxygen oxidoreductase (3-hydroxylating), EC 1.14.13.3
   NADH + O2 + H+ + 4-Hydroxyphenylacetate => H2O + NAD + Homoprotocatechuate  (cytosol)
   Genes: peg.1865

452. Dipeptide transport via ABC system (ala-leu), EC 3.6.3.23, 3.A.1.5.-
   H2O [cytosol] + ATP [cytosol] + Ala-Leu [extracellular] => ADP [cytosol] + Phosphate [cytosol] + H+ [cytosol] + Ala-Leu [cytosol]
   Genes: (peg.1059) or (peg.1137 and peg.1138 and peg.1139 and peg.1141) or (peg.1144 and peg.1145 and peg.1146 and peg.1147 and peg.1148) or (peg.1295 and peg.1296 and peg.1297 and peg.1298) or (peg.1302)

453. Deoxyribose transport via ABC system, EC 3.6.3.17
   H2O [cytosol] + ATP [cytosol] + Thyminose [extracellular] => ADP [cytosol] + Phosphate [cytosol] + H+ [cytosol] + Thyminose [cytosol]
   Genes: peg.3600 and peg.3601 and peg.3602 and peg.3603

454. Betaine-ABC transport, EC 3.A.1.12.-
   H2O [cytosol] + ATP [cytosol] + BET [extracellular] => ADP [cytosol] + Phosphate [cytosol] + H+ [cytosol] + BET [cytosol]
   Genes: peg.299 and peg.300 and peg.301

455. betaine (glycine betaine) transport in/out via proton symport, EC 2.A.1.6.-
   H+ [extracellular] + BET [extracellular] <=> H+ [cytosol] + BET [cytosol]
   Genes: peg.3010

456. magnesium transport in/out via permease (no H+), EC 1.A.35.-.-
   Mg_Mg [extracellular] => Mg_Mg [cytosol]
   Genes: (peg.1332) or (peg.2478 and peg.800)

457. isocitrate transport in via Mg complex
   H+ [extracellular] + Mg_Mg [extracellular] + Isocitrate [extracellular] <=> H+ [cytosol] + Mg_Mg [cytosol] + Isocitrate [cytosol]
   Genes: peg.761

458. Citrate-Mg2+:H+ symporter
   H+ [extracellular] + Citrate [extracellular] + Mg_Mg [extracellular] <=> H+ [cytosol] + Citrate [cytosol] + Mg_Mg [cytosol]
   Genes: peg.761

459. citrate uptake, EC 2.A.1.6.-
   H+ [cytosol] + Citrate [cytosol] => H+ [extracellular] + Citrate [extracellular]
   Genes: peg.2688

460. iron (III) dicitrate transport via ABC system
   H2O [cytosol] + ATP [cytosol] + 2 Citrate [extracellular] + fe3 [extracellular] => ADP [cytosol] + Phosphate [cytosol] + H+ [cytosol] + 2 Citrate [cytosol] + fe3 [cytosol]
   Genes: (peg.3299) or (peg.844 and peg.845 and peg.846)

461. citrate-Ca2+:H+ symporter
   Ca2+ [extracellular] + H+ [extracellular] + Citrate [extracellular] <=> Ca2+ [cytosol] + H+ [cytosol] + Citrate [cytosol]
   Genes: peg.3911

462. calcium transport in/out via proton antiporter, EC 2.A.19.-.-
   Ca2+ [cytosol] + H+ [extracellular] <=> Ca2+ [extracellular] + H+ [cytosol]
   Genes: peg.792

463. Fe(II):oxygen oxidoreductase, EC 1.16.3.1
   O2 + 4 H+ + 4 Fe2+ <=> 2 H2O + 4 fe3  (cytosol)
   Genes: (peg.3068) or (peg.3304)

464. 2,3-Dihydroxy-3-methylbutanoate:NADP+ oxidoreductase (isomerizing), EC 1.1.1.86
   NADPH + H+ + ALCTT <=> NADP + 2,3-Dihydroxy-isovalerate  (cytosol)
   Genes: peg.2832

465. Gly-Cys ABC transporters, EC 3.A.1.5.-
   H2O [cytosol] + ATP [cytosol] + Gly-Cys [extracellular] => ADP [cytosol] + Phosphate [cytosol] + Gly-Cys [cytosol]
   Genes: (peg.1059) or (peg.1137 and peg.1138 and peg.1139 and peg.1141) or (peg.1144 and peg.1145 and peg.1146 and peg.1147 and peg.1148) or (peg.1295 and peg.1296 and peg.1297 and peg.1298) or (peg.1302)

466. L-methionine R-oxide transport via ABC system
   H2O [cytosol] + ATP [cytosol] + L-methionine R-oxide [extracellular] => ADP [cytosol] + Phosphate [cytosol] + H+ [cytosol] + L-methionine R-oxide [cytosol]
   Genes: (peg.3045) or (peg.3278 and peg.3279 and peg.3280) or (peg.911)

467. isoheptadecanoyl-UDP-glucosyltransferase (monoglucosyl)
   UDP-glucose + 1,2-Diisoheptadecanoyl-sn-glycerol <=> UDP + Monoglucosyl-1,2 diisoheptadecanoylglycerol  (cytosol)
   Genes: peg.2198

468. isoheptadecanoyl-UDP-glucosyltransferase (diglucosyl)
   UDP-glucose + Monoglucosyl-1,2 diisoheptadecanoylglycerol <=> UDP + Diglucosyl-1,2 diisoheptadecanoylglycerol  (cytosol)
   Genes: peg.2198

469. isoheptadecanoyl-lipoteichoic acid synthesis (n=24), linked, unsubstituted, EC 2.7.8.12
   24 CDPglycerol + Diglucosyl-1,2 diisoheptadecanoylglycerol <=> 24 CMP + Isoheptadecanoyllipoteichoic acid (n=24), linked, unsubstituted  (cytosol)
   Genes: peg.3579

470. isoheptadecanoyl-lipoteichoic acid synthesis (n=24), linked, N-acetylglucosamine substituted, EC 2.7.8.-
   24 UDP-N-acetylglucosamine + Isoheptadecanoyllipoteichoic acid (n=24), linked, unsubstituted <=> 24 UDP + Isoheptadecanoyllipoteichoic acid (n=24), linked, N-acetyl-D-glucosamine  (cytosol)
   Genes: peg.3559

471. isoheptadecanoyl-lipoteichoic acid synthesis (n=24), unlinked, D-alanine substituted
   24 ATP + 24 D-Alanine + Isoheptadecanoyllipoteichoic acid (n=24), linked, unsubstituted => 24 PPi + 24 AMP + Isoheptadecanoyllipoteichoic acid (n=24), linked, D-alanine substituted  (cytosol)
   Genes: peg.3858

472. isoheptadecanoyl-lipoteichoic acid synthesis (n=24), linked, glucose substituted, EC 2.4.1.52
   24 UDP-glucose + Isoheptadecanoyllipoteichoic acid (n=24), linked, unsubstituted <=> 24 UDP + Isoheptadecanoyllipoteichoic acid (n=24), linked, glucose substituted  (cytosol)
   Genes: peg.3580

473. ATP:lipoate adenylyltransferase, EC 2.7.7.63
   ATP + H+ + Lipoate <=> PPi + Lipoyl-AMP  (cytosol)
   Genes: (peg.1025) or (peg.2457) or (peg.3770)

474. Hypoxanthine ion-coupled transport
   H+ [extracellular] + HYXN [extracellular] <=> H+ [cytosol] + HYXN [cytosol]
   Genes: (peg.3002) or (peg.637)

475. Xanthine:NAD+ oxidoreductase, EC 1.17.1.4
   H2O + NAD + HYXN <=> NADH + H+ + XAN  (cytosol)
   Genes: peg.3253 and peg.3254 and peg.3255

476. Xanthine ion-coupled transport, EC 2.A.40.-.-
   H+ [extracellular] + XAN [extracellular] <=> H+ [cytosol] + XAN [cytosol]
   Genes: (peg.2211 and peg.3249 and peg.3250) or (peg.2211 and peg.3799)

477. xanthine:NAD+ oxidoreductase, EC 1.17.1.4
   H2O + NAD + XAN <=> NADH + H+ + Urate  (cytosol)
   Genes: peg.3253 and peg.3254 and peg.3255

478. Urate:oxygen oxidoreductase, EC 1.7.3.3
   H2O + O2 + Urate <=> H2O2 + 5-Hydroxyisourate  (cytosol)
   Genes: peg.3251

479. rxn04132
   H2O + 5-Hydroxyisourate => CO2 + (R)-Allantoin  (cytosol)
   Genes: none (spontaneous)

480. rxn04133
   H2O + 5-Hydroxyisourate => CO2 + Allantoin  (cytosol)
   Genes: none (spontaneous)

481. Allantoin amidohydrolase, EC 3.5.2.5
   H2O + Allantoin <=> H+ + Allantoate  (cytosol)
   Genes: peg.3247

482. allantoate amidinohydrolase (decarboxylating), EC 3.5.3.9
   H2O + 2 H+ + Allantoate => CO2 + NH3 + Ureidoglycine  (cytosol)
   Genes: peg.3259

483. Ureidoglycine aminohydrolase, EC 3.5.3.9
   H2O + Ureidoglycine <=> NH3 + Ureidoglycolate  (cytosol)
   Genes: peg.3259

484. allantoin transport in via proton symport
   H+ [extracellular] + Allantoin [extracellular] <=> H+ [cytosol] + Allantoin [cytosol]
   Genes: peg.3654

485. rxn03906, EC 1.14.13.1
   NADH + O2 + 2 H+ + 1-Hydroxy-2-naphthoate => H2O + NAD + CO2 + 1,2-Naphthalenediol  (cytosol)
   Genes: peg.723